AGORA2 Escherichia coli DEC5D: Lipopolysaccharide biosynthesis
Organism: Escherichia coli DEC5D
30 reactions and 33 genes.

1. 3-deoxy-D-manno-octulosonic-acid 8-phosphate synthease, reversible, EC 2.5.1.55
   D-Arabinose 5-phosphate + H2O + Phosphoenolpyruvate <-> 3-Deoxy-D-manno-octulosonate 8-phosphate + phosphate  (cytosol)
   Genes: BB99_RS15280

2. 3-deoxy-manno-octulosonate-8-phosphatase, EC 3.1.3.45
   H2O + 3-Deoxy-D-manno-octulosonate 8-phosphate -> 3-Deoxy-D-manno-2-octulosonate + phosphate  (cytosol)
   Genes: BB99_RS05235

3. 3-deoxy-manno-octulosonate cytidylyltransferase, EC 2.7.7.38
   CTP + 3-Deoxy-D-manno-2-octulosonate -> CMP-3-deoxy-D-manno-octulosonate + Diphosphate  (cytosol)
   Genes: (BB99_RS16725 or WP_000011613.1) or (BB99_RS20970 or WP_000922446.1 or BB99_RS14310 or WP_000890958.1)

4. 3-deoxy-D-manno-octulosonic acid transferase, EC 2.4.99.13
   CMP-3-deoxy-D-manno-octulosonate + KDO-lipid IV(A) <-> CMP + H+ + KDO(2)-lipid IV(A)  (cytosol)

5. Endotoxin Synthesis (lauroyl transferase), EC 2.3.1.-
   Dodecanoyl-ACP (n-C12:0ACP) + KDO(2)-lipid IV(A) -> acyl carrier protein + KDO(2)-lipid IV(A) with laurate  (cytosol)
   Genes: BB99_RS15955 or BB99_RS09370 or BB99_RS12030

6. Endotoxin Synthesis (myristoyl transferase), EC 2.3.1.-
   KDO(2)-lipid IV(A) with laurate + Myristoyl-ACP (n-C14:0ACP) -> acyl carrier protein + KDO(2)-lipid (A)  (cytosol)
   Genes: WP_001358912.1

7. heptosyltransferase I (LPS core synthesis), EC 2.4.1.-
   ADP-L-glycero-D-manno-heptose + KDO(2)-lipid (A) -> ADP + H+ + heptosyl-kdo2-lipidA  (cytosol)
   Genes: BB99_RS03115

8. heptosyltransferase II (LPS core synthesis), EC 2.4.1.-
   ADP-L-glycero-D-manno-heptose + heptosyl-kdo2-lipidA -> ADP + H+ + heptosyl-heptosyl-kdo2-lipidA  (cytosol)
   Genes: BB99_RS03120

9. LPS heptose kinase I (LPS core synthesis), EC 2.7.1.166
   ATP + heptosyl-heptosyl-kdo2-lipidA -> ADP + H+ + phospho-heptosyl-heptosyl-kdo2-lipidA  (cytosol)
   Genes: BB99_RS03095

10. heptosyltransferase III (LPS core synthesis), EC 2.4.1.-
   ADP-L-glycero-D-manno-heptose + phospho-heptosyl-heptosyl-kdo2-lipidA -> ADP + H+ + heptosyl-phospho-heptosyl-heptosyl-kdo2-lipidA  (cytosol)
   Genes: BB99_RS03085

11. LPS heptose kinase II (LPS core synthesis), EC 2.7.1.167
   ATP + heptosyl-phospho-heptosyl-heptosyl-kdo2-lipidA -> ADP + H+ + phospho-heptosyl-phospho-heptosyl-heptosyl-kdo2-lipidA  (cytosol)
   Genes: BB99_RS0125720

12. 3-deoxy-D-manno-octulosonic acid transferase III (LPS core biosynthesis), EC 2.4.99.12
   CMP-3-deoxy-D-manno-octulosonate + phospho-heptosyl-phospho-heptosyl-heptosyl-kdo2-lipidA -> CMP + H+ + kdo-phospho-heptosyl-phospho-heptosyl-heptosyl-kdo2-lipidA  (cytosol)

13. rhamnosyltransferase I (LPS core biosynthesis), EC 2.4.1.-
   dTDP-L-rhamnose + kdo-phospho-heptosyl-phospho-heptosyl-heptosyl-kdo2-lipidA -> dTDP + H+ + inner core oligosaccharide lipid A (E coli)  (cytosol)

14. glucosyltransferase I (LPS core synthesis), EC 2.4.1.-
   inner core oligosaccharide lipid A (E coli) + UDPglucose -> glucosyl-inner core oligosaccharide lipid A + H+ + UDP  (cytosol)
   Genes: BB99_RS03090

15. galactosyltransferase I (LPS core synthesis), EC 2.4.1.-
   glucosyl-inner core oligosaccharide lipid A + UDPglucose -> galactosyl-glucosyl-inner core oligosaccharide lipid A + H+ + UDP  (cytosol)

16. glucosyltransferase II (LPS core synthesis), EC 2.4.1.-
   galactosyl-glucosyl-inner core oligosaccharide lipid A + UDPglucose -> glucosyl-galactosyl-glucosyl-inner core oligosaccharide lipid A + H+ + UDP  (cytosol)
   Genes: BB99_RS03100

17. glucosyltransferase III (LPS core synthesis), EC 2.4.1.-
   glucosyl-galactosyl-glucosyl-inner core oligosaccharide lipid A + UDPglucose -> glucosyl-glucosyl-galactosyl-glucosyl-inner core oligosaccharide lipid A + H+ + UDP  (cytosol)

18. heptosyltransferase IV (LPS core synthesis), EC 2.4.1.56
   ADP-L-glycero-D-manno-heptose + glucosyl-glucosyl-galactosyl-glucosyl-inner core oligosaccharide lipid A -> ADP + core oligosaccharide lipid A + H+  (cytosol)
   Genes: BB99_RS03105

19. 3-deoxy-D-manno-octulosonic acid transferase, EC 2.4.99.12
   CMP-3-deoxy-D-manno-octulosonate + 2,3,23-Tetrakis(beta-hydroxymyristoyl)-D-glucosaminyl-1,6-beta-D-glucosamine 1,4-bisphosphate -> CMP + H+ + KDO-lipid IV(A)  (cytosol)

20. sedoheptulose 7-phosphate isomerase (reversible), EC 5.3.1.-
   Sedoheptulose 7-phosphate <-> D-Glycero-D-manno-heptose 7-phosphate  (cytosol)

21. D-glycero-D-manno-heptose 7-phosphate kinase, EC 2.7.1.167, 2.7.7.70
   ATP + D-Glycero-D-manno-heptose 7-phosphate -> ADP + D-Glycero-D-manno-heptose 1,7-bisphosphate + H+  (cytosol)

22. D-glycero-D-manno-heptose 1,7-bisphosphate phosphatase, EC 3.1.3.82, 3.1.3.83
   D-Glycero-D-manno-heptose 1,7-bisphosphate + H2O -> D-Glycero-D-manno-heptose 1-phosphate + phosphate  (cytosol)
   Genes: BB99_RS20840 or WP_001302045.1

23. D-glycero-D-manno-hepose 1-phosphate adenyltransferase, EC 2.7.1.167, 2.7.7.70
   ATP + D-Glycero-D-manno-heptose 1-phosphate + H+ -> ADP-D-glycero-D-manno-heptose + Diphosphate  (cytosol)

24. ADP-D-glycero-D-manno-heptose epimerase, EC 5.1.3.20
   ADP-D-glycero-D-manno-heptose -> ADP-L-glycero-D-manno-heptose  (cytosol)
   Genes: BB99_RS03125 or (WP_001301833.1 or WP_000017537.1)

25. dTDP-4-dehydrorhamnose reductase, reversible, EC 1.1.1.133
   dTDP-4-dehydro-6-deoxy-L-mannose(2-) + H+ + NADPH <-> dTDP-L-rhamnose + NADP+  (cytosol)

26. UDP-3-O-acetylglucosamine deacetylase, EC 3.5.1.108
   H2O + UDP-3-O-(3-hydroxytetradecanoyl)-N-acetylglucosamine -> Acetate + UDP-3-O-(3-hydroxytetradecanoyl)-D-glucosamine  (cytosol)
   Genes: BB99_RS21345 or WP_000595475.1

27. UDP-3-O-(3-hydroxymyristoyl)glucosamine acyltransferase, EC 2.3.1.191
   (R)-3-Hydroxytetradecanoyl-[acyl-carrier protein] + UDP-3-O-(3-hydroxytetradecanoyl)-D-glucosamine -> acyl carrier protein + H+ + UDP-2,3-bis(3-hydroxytetradecanoyl)glucosamine  (cytosol)
   Genes: BB99_RS20950

28. Lipid A disaccaride synthase, EC 2.4.1.182
   2,3-Bis(3-hydroxytetradecanoyl)-beta-D-glucosaminyl 1-phosphate + UDP-2,3-bis(3-hydroxytetradecanoyl)glucosamine -> H+ + Lipid A Disaccharide + UDP  (cytosol)
   Genes: BB99_RS20935 or WP_000139681.1

29. Tetraacyldisaccharide 4kinase, EC 2.7.1.130
   ATP + Lipid A Disaccharide -> ADP + H+ + 2,3,23-Tetrakis(beta-hydroxymyristoyl)-D-glucosaminyl-1,6-beta-D-glucosamine 1,4-bisphosphate  (cytosol)
   Genes: WP_000570541.1 or BB99_RS16740

30. UDP-sugar hydrolase, EC 3.6.1.45
   H2O + UDP-2,3-bis(3-hydroxytetradecanoyl)glucosamine -> 2 H+ + 2,3-Bis(3-hydroxytetradecanoyl)-beta-D-glucosaminyl 1-phosphate + UMP  (cytosol)
   Genes: BB99_RS19025

Genes: BB99_RS03125, WP_001301833.1, WP_000017537.1, BB99_RS15955, BB99_RS09370, BB99_RS12030, WP_001358912.1, BB99_RS03090, BB99_RS03100, BB99_RS20840, WP_001302045.1, BB99_RS03095, BB99_RS0125720, BB99_RS03115, BB99_RS03120, BB99_RS03085, BB99_RS03105, BB99_RS16725, WP_000011613.1, BB99_RS20970, WP_000922446.1, BB99_RS14310, WP_000890958.1, BB99_RS05235, BB99_RS15280, BB99_RS20935, WP_000139681.1, WP_000570541.1, BB99_RS16740, BB99_RS20950, BB99_RS21345, WP_000595475.1, BB99_RS19025